purine deoxyribonucleosides degradation I in an organism or community that the file does not name
Subsystem of azospira_genomic (mishakula-group/community_sampling), a genome-scale metabolic model of an organism or community that the file does not name. It holds 13 reactions and 1 gene.
The model file names no subsystems; reactions are grouped by the subsystem or pathway that their identifiers have in BiGG, VMH, KEGG or MetaCyc, so a group may be only a fragment of its pathway.

reaction | equation | compartment | EC | gene rule | PMID
Adenosine:phosphate alpha-D-ribosyltransferase | Phosphate0 [oryzae_c] + Adenosine0 [oryzae_c] + 0.01 oryzae_PUNP1_oryzae_c upper bound [fraction_reaction] <-> Adenine0 [oryzae_c] + Ribose 1-phosphate0 [oryzae_c] + 0.01 oryzae_PUNP1_oryzae_c lower bound [fraction_reaction] | several | 2.4.2.1 | oryzae_NC_016616_1_2683245_2683955 | -
Deoxyadenosine:orthophosphate ribosyltransferase | Phosphate0 [oryzae_c] + Deoxyadenosine0 [oryzae_c] + 0.01 oryzae_PUNP2_oryzae_c upper bound [fraction_reaction] <-> Adenine0 [oryzae_c] + deoxyribose-1-phosphate0 [oryzae_c] + 0.01 oryzae_PUNP2_oryzae_c lower bound [fraction_reaction] | several | 2.4.2.1 | oryzae_NC_016616_1_2683245_2683955 | -
Deoxyguanosine:orthophosphate ribosyltransferase | Phosphate0 [oryzae_c] + Deoxyguanosine0 [oryzae_c] + 0.01 oryzae_PUNP4_oryzae_c upper bound [fraction_reaction] <-> Guanine0 [oryzae_c] + deoxyribose-1-phosphate0 [oryzae_c] + 0.01 oryzae_PUNP4_oryzae_c lower bound [fraction_reaction] | several | 2.4.2.1 | oryzae_NC_016616_1_2683245_2683955 | -
deoxyuridine:orthophosphate 2-deoxy-D-ribosyltransferase | Phosphate0 [oryzae_c] + Deoxyuridine0 [oryzae_c] + 0.01 oryzae_DURIPP_oryzae_c upper bound [fraction_reaction] <-> Uracil0 [oryzae_c] + deoxyribose-1-phosphate0 [oryzae_c] + 0.01 oryzae_DURIPP_oryzae_c lower bound [fraction_reaction] | several | 2.4.2.1 | oryzae_NC_016616_1_2683245_2683955 | -
Deoxyinosine:orthophosphate ribosyltransferase | Phosphate0 [oryzae_c] + Deoxyinosine0 [oryzae_c] + 0.01 oryzae_PUNP6_oryzae_c upper bound [fraction_reaction] <-> HYXN0 [oryzae_c] + deoxyribose-1-phosphate0 [oryzae_c] + 0.01 oryzae_PUNP6_oryzae_c lower bound [fraction_reaction] | several | 2.4.2.1 | oryzae_NC_016616_1_2683245_2683955 | -
inosine:phosphate alpha-D-ribosyltransferase | Phosphate0 [oryzae_c] + Inosine0 [oryzae_c] + 0.01 oryzae_PUNP5_oryzae_c upper bound [fraction_reaction] <-> Ribose 1-phosphate0 [oryzae_c] + HYXN0 [oryzae_c] + 0.01 oryzae_PUNP5_oryzae_c lower bound [fraction_reaction] | several | 2.4.2.1 | oryzae_NC_016616_1_2683245_2683955 | -
guanosine:phosphate alpha-D-ribosyltransferase | Phosphate0 [oryzae_c] + Guanosine0 [oryzae_c] + 0.01 oryzae_PUNP3_oryzae_c upper bound [fraction_reaction] <-> Ribose 1-phosphate0 [oryzae_c] + Guanine0 [oryzae_c] + 0.01 oryzae_PUNP3_oryzae_c lower bound [fraction_reaction] | several | 2.4.2.1 | oryzae_NC_016616_1_2683245_2683955 | -
purine-nucleoside:phosphate ribosyltransferase | Phosphate0 [oryzae_c] + Nebularine0 [oryzae_c] + 0.01 oryzae_PUNP8_oryzae_c upper bound [fraction_reaction] <-> Ribose 1-phosphate0 [oryzae_c] + Purine0 [oryzae_c] + 0.01 oryzae_PUNP8_oryzae_c lower bound [fraction_reaction] | several | 2.4.2.1 | oryzae_NC_016616_1_2683245_2683955 | -
N-Ribosylnicotinamide:orthophosphate ribosyltransferase | Phosphate0 [oryzae_c] + N-Ribosylnicotinamide0 [oryzae_c] + 0.01 oryzae_PNP_oryzae_c upper bound [fraction_reaction] -> H+0 [oryzae_c] + Ribose 1-phosphate0 [oryzae_c] + Nicotinamide0 [oryzae_c] | several | 2.4.2.1 | oryzae_NC_016616_1_2683245_2683955 | -
Adenosine aminohydrolase | H2O0 [oryzae_c] + H+0 [oryzae_c] + Adenosine0 [oryzae_c] + 0.01 oryzae_ADA_oryzae_c upper bound [fraction_reaction] -> NH30 [oryzae_c] + Inosine0 [oryzae_c] | several | 3.5.4.4 | oryzae_NC_016616_1_2683245_2683955 | -
Deoxyadenosine aminohydrolase | H2O0 [oryzae_c] + H+0 [oryzae_c] + Deoxyadenosine0 [oryzae_c] + 0.01 oryzae_DADA_oryzae_c upper bound [fraction_reaction] -> NH30 [oryzae_c] + Deoxyinosine0 [oryzae_c] | several | 3.5.4.4 | oryzae_NC_016616_1_2683245_2683955 | -
Nicotinate D-ribonucleoside:orthophosphate ribosyltransferase | Phosphate0 [oryzae_c] + Nicotinate D-ribonucleoside0 [oryzae_c] + 0.01 oryzae_NP1_oryzae_c upper bound [fraction_reaction] -> H+0 [oryzae_c] + Ribose 1-phosphate0 [oryzae_c] + Niacin0 [oryzae_c] | several | 2.4.2.1 | oryzae_NC_016616_1_2683245_2683955 | -
Xanthosine:orthophosphate ribosyltransferase | Phosphate0 [oryzae_c] + Xanthosine0 [oryzae_c] + 0.01 oryzae_PUNP7_oryzae_c upper bound [fraction_reaction] -> Ribose 1-phosphate0 [oryzae_c] + XAN0 [oryzae_c] | several | 2.4.2.1 | oryzae_NC_016616_1_2683245_2683955 | -